MegaModel for ASV00001 from 2 GCFs (ModelSEED/ProjectNotebooks): genome-scale metabolic model of an organism or community that the file does not name
File ASV00001;seqs=10697401;samples=1978.xml in the GitHub repository ModelSEED/ProjectNotebooks.

The model has 1119 reactions, 1018 metabolites and 907 genes. Metabolites by compartment: cytosol 902, extracellular space 116.
The model file names no subsystems; reactions are grouped by the subsystem or pathway that their identifiers have in BiGG, VMH, KEGG or MetaCyc, so a group may be only a fragment of its pathway.

Subsystems (reactions, genes):
- Glycerophospholipid metabolism: 151, 20
- Exchange/demand reaction: 127, 113
- Fatty acid synthesis: 71, 13
- Cofactor and Prosthetic Group Biosynthesis: 66, 58
- Transport, extracellular: 63, 79
- Nucleotide Salvage Pathway: 62, 49
- Alternate Carbon Metabolism: 61, 105
- Transport: 61, 96
- Cell Envelope Biosynthesis: 36, 36
- Cell wall biosynthesis: 28, 13
- Glycolysis / Gluconeogenesis: 24, 36
- Purine and Pyrimidine Biosynthesis: 19, 31
- Arginine and proline metabolism: 18, 26
- Valine, leucine, and isoleucine metabolism: 17, 16
- Tyrosine, Tryptophan, and Phenylalanine Metabolism: 17, 26
- Pentose phosphate pathway: 17, 35
- Peptide metabolism: 15, 5
- Histidine metabolism: 14, 25
- Folate Metabolism: 13, 17
- Pyruvate metabolism: 12, 24
- Oxidative Phosphorylation: 12, 7
- Starch and sucrose metabolism: 9, 14
- Alanine and Aspartate Metabolism: 8, 15
- Citric Acid Cycle: 8, 9
- Reactions with no subsystem: 7, 12
- Threonine and Lysine Metabolism: 7, 11
- Terpenoid backbone biosynthesis: 6, 4
- Methionine and cysteine metabolism: 5, 11
- Methionine Metabolism: 5, 9
- Glutamate metabolism: 5, 14
- Inositol phosphate metabolism: 4, 4
- Aminosugar metabolism: 4, 4
- Vitamins and Cofactor Biosynthesis: 4, 3
- Glycine, serine, alanine, and threonine metabolism: 4, 13
- Porphyrin and chlorophyll metabolism: 4, 4
- Glyoxylate and dicarboxylate metabolism: 4, 5
- Wood-Ljungdahl Pathway: 4, 0
- Peptidoglycan Metabolism: 4, 5
- NAD Metabolism: 4, 3
- Pentose and glucuronate interconversions: 3, 2
- Amino Acid Metabolism: 3, 6
- Membrane Lipid Metabolism: 3, 6
- Nucleotide Metabolism: 3, 3
- Cysteine Metabolism: 3, 7
- Nucleotide interconversion: 3, 8
- Pyrimidine catabolism: 3, 2
- Fructose and mannose metabolism: 3, 13
- Galactose metabolism: 3, 11
- Glycine and Serine Metabolism: 3, 3
- Methylglyoxal Metabolism: 3, 5
- TETRAHYDROBIOPTERIN METABOLISM: 3, 1
- Lysine metabolism: 2, 1
- Purine catabolism: 2, 13
- Energy Production and Conversion: 2, 5
- beta-Alanine metabolism: 2, 2
- Vitamin B12 metabolism: 2, 2
- Aminosugars metabolism: 2, 3
- Thiamine metabolism: 2, 2
- Phenylalanine, tyrosine and tryptophan biosynthesis: 2, 2
- Plant polysaccharide degradation: 2, 11
- Wood Ljungadhl Pathway: 2, 0
- Pyrimidine metabolism: 2, 2
- Inositol Metabolism: 2, 2
- COA SYNTHESIS: 2, 3
- Teichoic acid biosynthesis: 2, 2
- Purine synthesis: 2, 2
- Lipopolysaccharide biosynthesis: 2, 2
- Central Metabolism: 2, 8
- Anaplerotic Reactions: 2, 4
- Valine, leucine and isoleucine degradation: 2, 0
- Citrate cycle (TCA cycle): 2, 1
- Aminobenzoate degradation: 1, 1
- Propanoate metabolism: 1, 2
- UREA CYCLE: 1, 2
- Pyruvate Met: 1, 1
- Phosphonate and phosphinate metabolism: 1, 1
- Ubiquinone and other terpenoid-quinone biosynthesis: 1, 0
- Urea cycle/amino group metabolism: 1, 1
- Respiration: 1, 6
- Biotin metabolism: 1, 4
- Butanoate metabolism: 1, 1
- Transport, Inner Membrane: 1, 1
- Alternate Carbon and Nitrogen source, Amines and Polyamines Metabolism: 1, 1
- Methane metabolism: 1, 3
- Coenzymes and prosthetic groups: 1, 0
- Folate biosynthesis: 1, 1
- Fatty acid activation: 1, 2
- Cholesterol metabolism: 1, 1
- N-Glycan biosynthesis: 1, 1
- Glutathione metabolism: 1, 0
- Peptidoglycan biosynthesis: 1, 2
- Alternate Carbon and Nitrogen source, Dipeptide Metabolism: 1, 5
- Purine metabolism: 1, 3
- Amino acids and related molecules: 1, 1
- Phenylalanine metabolism: 1, 1
- Oxidoreduction of electron transfer metabolites: 1, 2
- Nucleotides and nucleic acids: 1, 1
- Nicotinate and nicotinamide metabolism: 1, 1
- Naphthalene degradation: 1, 1
- Vitamin B2 metabolism: 1, 1
- Nitrogen metabolism: 1, 2
- Pyrimidine synthesis: 1, 1
- aminophosphonate metabolism: 1, 1
- Cofactor biosynthesis: Vitamin B12: 1, 1
- CoA Biosynthesis: 1, 0
- Raffinose Metabolism: 1, 3
- Biosynthesis of siderophore group nonribosomal peptides: 1, 1
- PEP-dependent transporter: 1, 1
- Selenoamino acid metabolism: 1, 1
- ROS Detoxification: 1, 1
- Cell wall: 1, 1
- Cofactor and Prosthetic Group Metabolism: 1, 2
- Sulfur metabolism: 1, 3
- Tryptophan metabolism: 1, 2